GCA_000018045.1 (dienerlab/2026_strain_course): heme b biosynthesis II (oxygen-independent)
Organism: an organism or community that the file does not name
4 reactions and 4 genes.

1. protoheme ferro-lyase (protoporphyrin-forming), EC 4.98.1.1
   Fe2+ + Protoporphyrin <=> 2 H+ + Heme  (cytosol)
   Genes: CP000822_1_2216 or CP000822_1_297

2. Uroporphyrinogen-III carboxy-lyase, EC 4.1.1.37
   4 H+ + UroporphyrinogenIII => 4 CO2 + CoproporphyrinogenIII  (cytosol)
   Genes: CP000822_1_2488
   KEGG R03197; MetaNetX MNXR105140

3. coproporphyrinogen-III:S-adenosyl-L-methionine oxidoreductase(decarboxylating), EC 1.3.98.3
   2 S-Adenosyl-L-methionine + CoproporphyrinogenIII => 2 CO2 + 2 L-Methionine + ProtoporphyrinogenIX + 2 5'-Deoxyadenosine  (cytosol)
   Genes: CP000822_1_2616
   KEGG R06895; MetaNetX MNXR96881

4. Uroporphyrinogen I carboxy-lyase, EC 4.1.1.37
   4 H+ + UroporphyrinogenI => 4 CO2 + CoproporphyrinogenI  (cytosol)
   Genes: CP000822_1_2488
   KEGG R04972; MetaNetX MNXR105141

Genes: CP000822_1_2216, CP000822_1_297, CP000822_1_2488, CP000822_1_2616